Pathway: Atrazine degradation - Enterobacter sp. Crenshaw
KEGG pathway entc00791
Organism: Enterobacter sp. Crenshaw (Prokaryotes > Bacteria > Enterobacteria > Enterobacter)
Derived from the reference map by orthology, which does not show that the pathway is active here.
Only part of this genome's gene assignments is listed here.
Class: Metabolism > Xenobiotics biodegradation and metabolism

[Reactions]
Urea => CO2. Urea + H2O <=> CO2 + 2 Ammonia (R00131, EC 3.5.1.5). Catalysed by urease subunit alpha: ureC (NWV12_18850).
Urea => HCO3-. Urea + 2 H2O <=> HCO3- + 2 Ammonia (R13420, EC 3.5.1.5). Catalysed by urease subunit alpha: ureC.
